One subsystem of NL_bin_6_pep (JianfengLiu1/Biohydrogen_GEMs_iMeta), a genome-scale metabolic model of an organism or community that the file does not name: 60 reactions and 38 genes.
The model file names no subsystems; reactions are grouped by the subsystem or pathway that their identifiers have in BiGG, VMH, KEGG or MetaCyc, so a group may be only a fragment of its pathway.

- 5-amino-1-(5-phospho-D-ribosyl)imidazole + H2O + NAD+ → 4-Amino-2-methyl-5-phosphomethylpyrimidine + 2 Formate + 3 H+ + NADH in the cytosol. 4-amino-2-methyl-5-phosphomethylpyrimidine synthetase, no gene assigned.
- 4-Amino-2-methyl-5-phosphomethylpyrimidine + ATP → 2-Methyl-4-amino-5-hydroxymethylpyrimidine diphosphate + ADP in the cytosol. Phosphomethylpyrimidine kinase (EC 2.7.4.7), encoded by NL_bin_6_GM000092.
- 2-Methyl-4-amino-5-hydroxymethylpyrimidine diphosphate + 4-Methyl-5-(2-phosphoethyl)-thiazole + H+ → Diphosphate + Thiamin monophosphate in the cytosol. Thiamine-phosphate diphosphorylase (EC 2.5.1.3), no gene assigned.
- ATP + Thiamin monophosphate → ADP + Thiamine diphosphate in the cytosol. Thiamine-phosphate kinase (EC 2.7.4.16), no gene assigned.
- L-Aspartate + H+ → Beta-Alanine + CO2 in the cytosol. Aspartate 1-decarboxylase (EC 4.1.1.11, 4.1.1.15), encoded by NL_bin_6_GM000163.
- Beta-Alanine + ATP + (R)-Pantoate → AMP + H+ + (R)-Pantothenate + Diphosphate in the cytosol. Pantothenate synthase (EC 6.3.2.1), encoded by NL_bin_6_GM000162.
- ATP + (R)-Pantothenate → D-4'-Phosphopantothenate + ADP + H+ in the cytosol. Pantothenate kinase (EC 2.7.1.33), encoded by NL_bin_6_GM001109.
- D-4'-Phosphopantothenate + CTP + L-Cysteine → N-((R)-4-Phosphopantothenoyl)-L-cysteine + CMP + H+ + Diphosphate in the cytosol. Phosphopantothenate-cysteine ligase (EC 6.3.2.5), encoded by NL_bin_6_GM001151.
- N-((R)-4-Phosphopantothenoyl)-L-cysteine + H+ → CO2 + Pantetheine 4'-phosphate in the cytosol. Phosphopantothenoylcysteine decarboxylase (EC 4.1.1.36), encoded by NL_bin_6_GM001151.
- ATP + H+ + Pantetheine 4'-phosphate → Dephospho-CoA + Diphosphate in the cytosol. Pantetheine-phosphate adenylyltransferase (EC 2.7.7.3), encoded by NL_bin_6_GM000892.
- ATP + Dephospho-CoA → ADP + CoA + H+ in the cytosol. Dephospho-CoA kinase (EC 2.7.1.24), no gene assigned.
- Dethiobiotin + 2 Sulfur ⇌ Biotin + Hydrogen sulfide in the cytosol. Biotin synthase (EC 2.8.1.6), encoded by NL_bin_6_GM000395.
- D-Ribulose 5-phosphate → 3,4-dihydroxy-2-butanone 4-phosphate + Formate in the cytosol. 3,4-Dihydroxy-2-butanone-4-phosphate synthase (EC 4.1.99.12), encoded by NL_bin_6_GM001367.
- 4-(1-D-Ribitylamino)-5-aminouracil + 3,4-dihydroxy-2-butanone 4-phosphate → 6,7-Dimethyl-8-(1-D-ribityl)lumazine + 2 H2O + Phosphate in the cytosol. Riboflavin synthase (EC 2.5.1.78, 2.5.1.9), encoded by NL_bin_6_GM000848 or NL_bin_6_GM000911.
- 2 6,7-Dimethyl-8-(1-D-ribityl)lumazine → 4-(1-D-Ribitylamino)-5-aminouracil + Riboflavin C17H20N4O6 in the cytosol. Riboflavin synthase (EC 2.5.1.9), encoded by NL_bin_6_GM000848 or NL_bin_6_GM000911 or (NL_bin_6_GM000848 and NL_bin_6_GM000911).
- ATP + Riboflavin C17H20N4O6 → ADP + FMN C17H19N4O9P + H+ in the cytosol. Riboflavin kinase (EC 2.7.1.26), encoded by NL_bin_6_GM000157.
- ATP + FMN C17H19N4O9P + H+ → FAD + Diphosphate in the cytosol. FMN adenylyltransferase (EC 2.7.7.2), encoded by NL_bin_6_GM000157.
- GTP + H2O → 2-Amino-4-hydroxy-6-(erythro-1,2,3-trihydroxypropyl)dihydropteridine triphosphate + Formate + H+ in the cytosol. GTP cyclohydrolase I (EC 3.5.4.16), encoded by NL_bin_6_GM000385.
- 2-Amino-4-hydroxy-6-(erythro-1,2,3-trihydroxypropyl)dihydropteridine triphosphate + H2O → Dihydroneopterin monophosphate + H+ + Diphosphate in the cytosol. Dihydroneopterin triphosphate pyrophosphatase (EC 3.6.1.67), encoded by NL_bin_6_GM001385.
- Dihydroneopterin monophosphate + H2O → Dihydroneopterin + Phosphate in the cytosol. Dihydroneopterin monophosphate dephosphorylase (EC 3.6.1.-), encoded by NL_bin_6_GM001385.
- Dihydroneopterin ⇌ 6-hydroxymethyl dihydropterin + Glycolaldehyde in the cytosol. Dihydroneopterin aldolase reversible (EC 4.1.2.25), no gene assigned.
- 6-hydroxymethyl dihydropterin + ATP → 6-hydroxymethyl-dihydropterin pyrophosphate + AMP + H+ in the cytosol. 6-hydroxymethyl-dihydropterin pyrophosphokinase (EC 2.7.6.3), encoded by NL_bin_6_GM000228.
- 4-Aminobenzoate + 6-hydroxymethyl-dihydropterin pyrophosphate → Dihydropteroate + Diphosphate in the cytosol. Dihydropteroate synthase (EC 2.5.1.15), encoded by NL_bin_6_GM000884.
- ATP + Dihydropteroate + L-Glutamate → ADP + 7,8-Dihydrofolate + H+ + Phosphate in the cytosol. Dihydrofolate synthase (EC 6.3.2.12, 6.3.2.17), encoded by NL_bin_6_GM001451.
- 7,8-Dihydrofolate + H+ + NADPH ⇌ NADP+ + 5,6,7,8-Tetrahydrofolate in the cytosol. Dihydrofolate reductase (EC 1.5.1.3), encoded by NL_bin_6_GM000809.
- GTP + 3 H2O → 2,5-Diamino-6-(ribosylamino)-4-(3H)-pyrimidinone 5'-phosphate + Formate + 2 H+ + Diphosphate in the cytosol. GTP cyclohydrolase II (25drapp) (EC 3.5.4.25), encoded by NL_bin_6_GM001367.
- 2,5-Diamino-6-(ribosylamino)-4-(3H)-pyrimidinone 5'-phosphate + H2O + H+ → 5-Amino-6-(5'-phosphoribosylamino)uracil + Ammonium in the cytosol. Diaminohydroxyphosphoribosylaminopryrimidine deaminase (25drapp) (EC 3.5.4.26), encoded by NL_bin_6_GM001303.
- 5-Amino-6-(5'-phosphoribosylamino)uracil + H+ + NADPH → 5-Amino-6-(5'-phosphoribitylamino)uracil + NADP+ in the cytosol. 5-amino-6-(5-phosphoribosylamino)uracil reductase (EC 1.1.1.193), encoded by NL_bin_6_GM001303.
- 5-Amino-6-(5'-phosphoribitylamino)uracil + H2O → 4-(1-D-Ribitylamino)-5-aminouracil + Phosphate in the cytosol. Pyrimidine phosphatase (EC 3.1.3.-, 3.1.3.104), no gene assigned.
- ATP + GTP → AMP + Guanosine 3'-diphosphate 5'-triphosphate + H+ in the cytosol. GTP diphosphokinase (EC 2.7.6.5), no gene assigned.
- Guanosine 3'-diphosphate 5'-triphosphate + H2O → GTP + Diphosphate in the cytosol. Guanosine 3'-diphosphate 5'-triphosphate 3'-diphosphatase (EC 3.1.7.2), encoded by NL_bin_6_GM001587.
- Guanosine 3'-diphosphate 5'-triphosphate + H2O → H+ + Phosphate + Guanosine 3',5'-bis(diphosphate) in the cytosol. Guanosine-5'-triphosphate,3'-diphosphate diphosphatase (EC 3.6.1.11, 3.6.1.40), no gene assigned.
- H2O + Guanosine 3',5'-bis(diphosphate) → GDP + Diphosphate in the cytosol. Guanosine-3',5'-bis(diphosphate) 3'-diphosphatase (EC 3.1.7.2), encoded by NL_bin_6_GM001587.
- Lipoyl-AMP → AMP + Lipoate (protein bound) in the cytosol. Lipoyl-adenylate protein ligase, encoded by NL_bin_6_GM001398.
- 3-Methyl-2-oxobutanoate + H2O + 5,10-Methylenetetrahydrofolate → 2-Dehydropantoate + 5,6,7,8-Tetrahydrofolate in the cytosol. 3-methyl-2-oxobutanoate hydroxymethyltransferase (EC 2.1.2.11), encoded by NL_bin_6_GM001482.
- 2-Dehydropantoate + H+ + NADPH → NADP+ + (R)-Pantoate in the cytosol. 2-dehydropantoate 2-reductase (EC 1.1.1.169), no gene assigned.
- H2O + NAD+ → AMP + 2 H+ + NMN in the cytosol. NAD diphosphatase (EC 3.6.1.22, 3.6.1.9), encoded by NL_bin_6_GM000721.
- ATP + NAD+ → ADP + H+ + NADP+ in the cytosol. NAD kinase (EC 2.7.1.23), encoded by NL_bin_6_GM000769.
- ATP + Deamino-NAD+ + Ammonium → AMP + H+ + NAD+ + Diphosphate in the cytosol. NAD synthase (nh3) (EC 6.3.1.5, 6.3.5.1), encoded by NL_bin_6_GM001305.
- O-Succinylbenzoyl-CoA → CoA + 1,4-Dihydroxy-2-naphthoate in the cytosol. Naphthoate synthase (EC 4.1.3.36), no gene assigned.
- ATP + Pyridoxine → ADP + H+ + Pyridoxine 5'-phosphate in the cytosol. Pyridoxine kinase (EC 2.7.1.35), encoded by NL_bin_6_GM000092.
- O2 + Pyridoxine 5'-phosphate → Hydrogen peroxide + Pyridoxal 5'-phosphate in the cytosol. Pyridoxine 5'-phosphate oxidase (EC 1.4.3.5), no gene assigned.
- NAD+ + Pyridoxine 5'-phosphate → H+ + NADH + Pyridoxal 5'-phosphate in the cytosol. Pyridoxine 5'-phosphate oxidase (anaerboic, no gene assigned.
- Dihydroxyacetone phosphate + Iminoaspartate → 2 H2O + Phosphate + Quinolinate in the cytosol. Quinolinate synthase (EC 2.5.1.72), encoded by NL_bin_6_GM001341.
- 2 H+ + 5-Phospho-alpha-D-ribose 1-diphosphate + Quinolinate → CO2 + Nicotinate D-ribonucleotide + Diphosphate in the cytosol. Nicotinate-nucleotide diphosphorylase (carboxylating) (EC 2.4.2.19), encoded by NL_bin_6_GM001394.
- 4-amino-4-deoxychorismate → 4-Aminobenzoate + H+ + Pyruvate in the cytosol. 4-aminobenzoate synthase (EC 4.1.3.38), no gene assigned.
- Glyceraldehyde 3-phosphate + H+ + Pyruvate → CO2 + 1-deoxy-D-xylulose 5-phosphate in the cytosol. 1-deoxy-D-xylulose 5-phosphate synthase (EC 2.2.1.7), encoded by NL_bin_6_GM001575.
- 1-deoxy-D-xylulose 5-phosphate + H+ + NADPH → 2-C-methyl-D-erythritol 4-phosphate + NADP+ in the cytosol. 1-deoxy-D-xylulose reductoisomerase (EC 1.1.1.267), encoded by NL_bin_6_GM000036.
- 2-C-methyl-D-erythritol 4-phosphate + CTP + H+ → 4-(cytidine 5'-diphospho)-2-C-methyl-D-erythritol + Diphosphate in the cytosol. 2-C-methyl-D-erythritol 4-phosphate cytidylyltransferase (EC 2.7.7.60), encoded by NL_bin_6_GM001466.
- 4-(cytidine 5'-diphospho)-2-C-methyl-D-erythritol + ATP → 2-phospho-4-(cytidine 5'-diphospho)-2-C-methyl-D-erythritol + ADP + H+ in the cytosol. 4-(cytidine 5'-diphospho)-2-C-methyl-D-erythritol kinase (EC 2.7.1.148), encoded by NL_bin_6_GM001280.
- 2-phospho-4-(cytidine 5'-diphospho)-2-C-methyl-D-erythritol → 2-C-methyl-D-erythritol 2,4-cyclodiphosphate + CMP in the cytosol. 2-C-methyl-D-erythritol 2,4-cyclodiphosphate synthase (EC 4.6.1.12), encoded by NL_bin_6_GM001468.
- 2-C-methyl-D-erythritol 2,4-cyclodiphosphate + NADH → 1-hydroxy-2-methyl-2-(E)-butenyl 4-diphosphate + H2O + NAD+ in the cytosol. 2C-methyl-D-erythritol 2,4 cyclodiphosphate dehydratase, encoded by NL_bin_6_GM001334.
- 1-hydroxy-2-methyl-2-(E)-butenyl 4-diphosphate + H+ + NADH → Dimethylallyl diphosphate + H2O + NAD+ in the cytosol. 1-hydroxy-2-methyl-2-(E)-butenyl 4-diphosphate reductase (dmpp) (EC 1.17.1.2), encoded by NL_bin_6_GM000367 or NL_bin_6_GM000822.
- Dimethylallyl diphosphate + Isopentenyl diphosphate → Geranyl diphosphate + Diphosphate in the cytosol. Dimethylallyltranstransferase (EC 2.5.1.1), encoded by NL_bin_6_GM001078 or NL_bin_6_GM001339.
- Geranyl diphosphate + Isopentenyl diphosphate → Farnesyl diphosphate + Diphosphate in the cytosol. Geranyltranstransferase (EC 2.5.1.10), encoded by NL_bin_6_GM001078 or NL_bin_6_GM001339.
- Farnesyl diphosphate + 8 Isopentenyl diphosphate + H+ → 8 Diphosphate + Undecaprenyl diphosphate in the cytosol. Undecaprenyl diphosphate synthase (EC 2.5.1.31), encoded by NL_bin_6_GM000454.
- 1-hydroxy-2-methyl-2-(E)-butenyl 4-diphosphate + H+ + NADH → H2O + Isopentenyl diphosphate + NAD+ in the cytosol. 1-hydroxy-2-methyl-2-(E)-butenyl 4-diphosphate reductase (ipdp) (EC 1.17.1.2), encoded by NL_bin_6_GM000367 or NL_bin_6_GM000822.
- ATP + L-Cysteine + 1-deoxy-D-xylulose 5-phosphate + L-Tyrosine → 4-Hydroxy-benzyl alcohol + 4-Methyl-5-(2-phosphoethyl)-thiazole + L-Alanine + AMP + CO2 + H2O + H+ + Diphosphate in the cytosol. Thiazole phosphate synthesis, encoded by NL_bin_6_GM000408.
- Dihydroxyacetone phosphate + L-Glutamine + D-Ribulose 5-phosphate → L-Glutamate + 3 H2O + H+ + Phosphate + Pyridoxal 5'-phosphate in the cytosol. PDBL_3, no gene assigned.
- Chorismate → 4-Hydroxybenzoate + Pyruvate in the cytosol. Chorismate pyruvate lyase (EC 4.1.3.40), no gene assigned.

Subsystem: Cofactor and Prosthetic Group Biosynthesis